ZS_bin_11_pep (JianfengLiu1/Biohydrogen_GEMs_iMeta): Folate Metabolism
Organism: an organism or community that the file does not name
9 reactions and 10 genes.
The model file names no subsystems; reactions are grouped by the subsystem or pathway that their identifiers have in BiGG, VMH, KEGG or MetaCyc, so a group may be only a fragment of its pathway.

reaction | equation | compartment | EC | gene rule | PMID
FTHFLi: Formate-tetrahydrofolate ligase | ATP + Formate + 5,6,7,8-Tetrahydrofolate -> 10-Formyltetrahydrofolate + ADP + Phosphate | cytosol | 6.3.4.3 | ZS_bin_11_GM001196 | -
MTHFC: Methenyltetrahydrofolate cyclohydrolase | H2O + 5,10-Methenyltetrahydrofolate <-> 10-Formyltetrahydrofolate + H+ | cytosol | 1.5.1.15, 3.5.4.9 | ZS_bin_11_GM001195 | -
GCALDD: Glycolaldehyde dehydrogenase | Glycolaldehyde + H2O + Nicotinamide adenine dinucleotide -> Glycolate + 2 H+ + Nicotinamide adenine dinucleotide - reduced | cytosol | 1.2.1.21 | ZS_bin_11_GM000664 | -
GLYCL: Glycine Cleavage System | Glycine + Nicotinamide adenine dinucleotide + 5,6,7,8-Tetrahydrofolate -> CO2 + 5,10-Methylenetetrahydrofolate + Nicotinamide adenine dinucleotide - reduced + Ammonium | cytosol | 1.4.4.2, 1.8.1.4, 2.1.2.10 | ZS_bin_11_GM000370 and ZS_bin_11_GM000478 and ZS_bin_11_GM000479 and ZS_bin_11_GM000480 and ZS_bin_11_GM000481 | -
MTHFD: Methylenetetrahydrofolate dehydrogenase (NADP) | 5,10-Methylenetetrahydrofolate + Nicotinamide adenine dinucleotide phosphate <-> 5,10-Methenyltetrahydrofolate + Nicotinamide adenine dinucleotide phosphate - reduced | cytosol | 1.5.1.5 | ZS_bin_11_GM001195 | -
THFAT: Tetrahydrofolate aminomethyltransferase | H2O + 5,10-Methenyltetrahydrofolate -> 5-Formyltetrahydrofolate + H+ | cytosol | 2.1.2.10 | ZS_bin_11_GM001180 | -
FTHFCL: 5 formethyltetrahydrofolate cyclo ligase | 5-Formyltetrahydrofolate + ATP -> ADP + 5,10-Methenyltetrahydrofolate + Phosphate | cytosol | 6.3.3.2 | - | -
MTHFD2i: Methylenetetrahydrofolate dehydrogenase  NAD | 5,10-Methylenetetrahydrofolate + Nicotinamide adenine dinucleotide -> 5,10-Methenyltetrahydrofolate + Nicotinamide adenine dinucleotide - reduced | cytosol | 1.5.1.15 | ZS_bin_11_GM001195 | -
MTHFR3: 5 10 methylenetetrahydrofolatereductase  NADPH | 2 H+ + 5,10-Methylenetetrahydrofolate + Nicotinamide adenine dinucleotide phosphate - reduced -> 5-Methyltetrahydrofolate + Nicotinamide adenine dinucleotide phosphate | cytosol | 1.5.1.20 | ZS_bin_11_GM000805 | -

Genes: ZS_bin_11_GM001196, ZS_bin_11_GM000664, ZS_bin_11_GM000370, ZS_bin_11_GM000478, ZS_bin_11_GM000479, ZS_bin_11_GM000480, ZS_bin_11_GM000481, ZS_bin_11_GM001195, ZS_bin_11_GM000805, ZS_bin_11_GM001180